Arnold2014_fum2_Cold_Loopless (HAHerrmann/FluxSamplingCol0Fum2): lysine synthesis
Organism: Arabidopsis thaliana
7 reactions and 11 genes.

1. Asp-SeA dehydrogenase, EC 1.2.1.11
   Aspartyl-4-phosphate + H+, proton + NADPH -> NADP+ + Orthophosphate + Aspartate 4-semialdehyde  (chloroplast)
   Genes: 2*(AT1G14810)

2. DHD synthase, EC 4.2.1.52
   Aspartate 4-semialdehyde + Pyruvate -> 2 H2O, water + 2,3-Dihydrodipicolinate + H+, proton  (chloroplast)
   Genes: DHDPS2 or DHDPS1 Closed in the default model.

3. DHD reductase, EC 1.3.1.26, 1.17.1.8
   NADH + 2,3-Dihydrodipicolinate + H+, proton -> NAD+ + 2,3,4,5-Tetrahydrodipicolinate  (chloroplast)
   Genes: CRR1 or AT3G59890 or AT2G44040 Closed in the default model.

4. DAP aminotransferase, EC 2.6.1.83
   H+, proton + Glutamate + 2,3,4,5-Tetrahydrodipicolinate + H2O, water -> alpha-Ketoglutarate, 2-Oxoglutarate + Diaminopimelate  (chloroplast)
   Genes: 2*(AGD2) Closed in the default model.

5. DAP epimerase, EC 5.1.1.7
   Diaminopimelate -> meso-Diaminopimelate  (chloroplast)
   Genes: AT3G53580 Closed in the default model.

6. DAP decarboxylase, EC 4.1.1.20
   meso-Diaminopimelate + H+, proton -> CO2, carbon dioxide + Lysine  (chloroplast)
   Genes: AT3G14390 or AT5G11880 Closed in the default model.

7. DHD reductase, EC 1.3.1.26, 1.17.1.8
   NADPH + 2,3-Dihydrodipicolinate + H+, proton -> NADP+ + 2,3,4,5-Tetrahydrodipicolinate  (chloroplast)
   Genes: CRR1 or AT3G59890 or AT2G44040 Closed in the default model.